Lipids in an organism or community that the file does not name
Subsystem of SRR9275181.asm1 (Gibbons-Lab/2021_microbiome_course_data), a genome-scale metabolic model of an organism or community that the file does not name. It holds 4 reactions and 7 genes.
The model file names no subsystems; reactions are grouped by the subsystem or pathway that their identifiers have in BiGG, VMH, KEGG or MetaCyc, so a group may be only a fragment of its pathway.

1. Acyl CoA dehydrogenase  decanoyl CoA (ACOAD4_1), EC 1.3.99.3
   Decanoyl CoA + Nicotinamide adenine dinucleotide <=> Trans-Dec-2-enoyl-CoA + H+ + Nicotinamide adenine dinucleotide - reduced  (cytosol)
   Genes: k141_1163_56
   MetaNetX MNXR95312

2. Acyl CoA dehydrogenase  dodecanoyl CoA (ACOAD5_1)
   Dodecanoyl CoA n C120CoA + Nicotinamide adenine dinucleotide <=> H+ + Nicotinamide adenine dinucleotide - reduced + Trans Dodec 2 enoyl CoA  (cytosol)
   Genes: k141_1163_56
   MetaNetX MNXR95314

3. Acyl-CoA dehydrogenase (hexadecanoyl-CoA) (ACOAD7)
   Nicotinamide adenine dinucleotide + Palmitoyl-CoA (n-C16:0CoA) <=> H+ + Trans-Hexadec-2-enoyl-CoA + Nicotinamide adenine dinucleotide - reduced  (cytosol)
   Genes: k141_1163_56
   Rhea 46072, 46073; MetaNetX MNXR95316

4. B-ketoacyl synthetase (n-C14:0) (KAS2), EC 2.3.1.41
   Acetyl-CoA + 17 H+ + 6 Malonyl CoA + 12 Nicotinamide adenine dinucleotide phosphate - reduced => 6 CO2 + 7 Coenzyme A + 5 H2O + 12 Nicotinamide adenine dinucleotide phosphate + Tetradecanoate (n-C14:0)  (cytosol)
   Genes: (k141_1435_184 and k141_1444_378 and k141_443_224 and k141_751_80) or (k141_1433_210 and k141_1444_378 and k141_1444_70 and k141_443_224 and k141_751_80)
   MetaNetX MNXR100917